AGORA2 Lactococcus lactis subsp lactis IO 1: Glycerophospholipid metabolism
Organism: Lactococcus lactis subsp lactis IO 1
159 reactions and 18 genes.
Reactions are grouped by the subsystem they have in other AGORA2 strains.

1. 14-methyl-hexa-decanoyl-ACP[acyl-carrier-protein] transferase, EC 2.3.1.180
   14-methyl-hexa-decanoyl-ACP + CoA <=> acyl carrier protein + fa12coa,Anteiso-C17:0 CoA Anteisoheptadecanoyl-CoA  (cytoplasm)
   Genes: LILO_RS03765

2. 2-methylbutanoyl-CoA[acyl-carrier-protein] transferase, EC 2.3.1.180
   2-methylbutanoyl-CoA(4-) + acyl carrier protein <=> 2-methylbutanoyl-ACP,2-methylbutyryl-ACP + CoA  (cytoplasm)
   Genes: LILO_RS03765

3. 12-methyl-tetra-decanoyl-ACP[acyl-carrier-protein] transferase, EC 2.3.1.180
   12-methyl-tetra-decanoyl-ACP + CoA <=> acyl carrier protein + fa4coa,Anteiso-C15:0 CoA Anteisopentadecanoyl-CoA  (cytoplasm)
   Genes: LILO_RS03765

4. 2-methylpropionyl-CoA[acyl-carrier-protein] transferase, EC 2.3.1.180
   acyl carrier protein + isobutyryl-CoA(4-) <=> 2-methylpropionyl-ACP,isobutyryl-ACP + CoA  (cytoplasm)
   Genes: LILO_RS03765

5. 14-methyl-pentadecanoyl-ACP[acyl-carrier-protein] transferase, EC 2.3.1.180
   14-methyl-pentadecanoyl-ACP + CoA <=> acyl carrier protein + fa6coa,Iso-C16:0 CoA Isohexadecanoyl-CoA  (cytoplasm)
   Genes: LILO_RS03765

6. 15-methyl-hexa-decanoyl-ACP[acyl-carrier-protein] transferase, EC 2.3.1.180
   15-methyl-hexa-decanoyl-ACP + CoA <=> acyl carrier protein + fa11coa, Iso-C17:0 CoA Isoheptadecanoyl-CoA  (cytoplasm)
   Genes: LILO_RS03765

7. 13-methyl-tetra-decanoyl-ACP[acyl-carrier-protein] transferase, EC 2.3.1.180
   13-methyl-tetra-decanoyl-ACP + CoA <=> acyl carrier protein + fa3coa,Iso-C15:0 CoA Isopentadecanoyl-CoA  (cytoplasm)
   Genes: LILO_RS03765

8. 12-methyl-tridecanoyl-ACP[acyl-carrier-protein] transferase, EC 2.3.1.180
   12-methyl-tridecanoyl-ACP + CoA <=> acyl carrier protein + fa1coa,Iso-C14:0 CoA Isotetradecanoyl-CoA  (cytoplasm)
   Genes: LILO_RS03765

9. 3-methylbutanoyl-CoA[acyl-carrier-protein] transferase, EC 2.3.1.180
   acyl carrier protein + Isovaleryl-CoA <=> 3-methylbutanoyl-ACP,isovaleryl-ACP + CoA  (cytoplasm)
   Genes: LILO_RS03765

10. hexadecanoyl-ACP[acyl-carrier-protein] transferase, EC 2.3.1.180
   CoA + Palmitoyl-ACP (n-C16:0ACP) <=> acyl carrier protein + Palmitoyl-CoA (n-C16:0CoA)  (cytoplasm)
   Genes: LILO_RS03765

11. stearyl-ACP[acyl-carrier-protein] transferase, EC 2.3.1.180
   CoA + Octadecanoyl-ACP (n-C18:0ACP) <=> acyl carrier protein + Stearoyl-CoA (n-C18:0CoA)  (cytoplasm)
   Genes: LILO_RS03765

12. tetradecanoyl-ACP[acyl-carrier-protein] transferase, EC 2.3.1.180
   CoA + Myristoyl-ACP (n-C14:0ACP) <=> acyl carrier protein + Tetradecanoyl-CoA (n-C14:0CoA)  (cytoplasm)
   Genes: LILO_RS03765

13. myristoyl-1-acylglycerol-3-phosphate O-acyltransferase, EC 2.3.1.51
   1-tetradecanoyl-sn-glycerol 3-phosphate + Tetradecanoyl-CoA (n-C14:0CoA) => CoA + 1,2-ditetradecanoyl-sn-glycerol 3-phosphate  (cytoplasm)
   Genes: LILO_RS00410

14. CDP-diacylglycerol synthetase (n-C14:0), EC 2.7.7.41
   CTP + H+ + 1,2-ditetradecanoyl-sn-glycerol 3-phosphate => CDP-1,2-ditetradecanoylglycerol + Diphosphate  (cytoplasm)
   Genes: LILO_RS10945

15. Phosphatidylglycerol synthase (n-C14:0), EC 2.7.8.5
   CDP-1,2-ditetradecanoylglycerol + Glycerol 3-phosphate => CMP + H+ + Phosphatidylglycerophosphate (ditetradecanoyl, n-C14:0)  (cytoplasm)
   Genes: LILO_RS10165

16. stearoyl-1-acylglycerol-3-phosphate O-acyltransferase, EC 2.3.1.51
   1-octadecanoyl-sn-glycerol 3-phosphate + Stearoyl-CoA (n-C18:0CoA) => CoA + 1,2-dioctadecanoyl-sn-glycerol 3-phosphate  (cytoplasm)
   Genes: LILO_RS00410

17. CDP-diacylglycerol synthetase (n-C18:0), EC 2.7.7.41
   CTP + H+ + 1,2-dioctadecanoyl-sn-glycerol 3-phosphate => CDP-1,2-dioctadecanoylglycerol + Diphosphate  (cytoplasm)
   Genes: LILO_RS10945

18. Phosphatidylglycerol synthase (n-C18:0), EC 2.7.8.5
   CDP-1,2-dioctadecanoylglycerol + Glycerol 3-phosphate => CMP + H+ + Phosphatidylglycerophosphate (dioctadecanoyl, n-C18:0)  (cytoplasm)
   Genes: LILO_RS10165

19. phosphatidylglycerol phosphate phosphatase (n-C18:0), EC 3.1.3.27
   H2O + Phosphatidylglycerophosphate (dioctadecanoyl, n-C18:0) => Phosphatidylglycerol (dioctadecanoyl, n-C18:0) + phosphate  (cytoplasm)

20. stearoyl-cardiolipin synthase, EC 2.7.8.-
   2 Phosphatidylglycerol (dioctadecanoyl, n-C18:0) <=> cardiolipin (tetraoctadecanoyl, n-C18:0) + Glycerol  (cytoplasm)
   Genes: LILO_RS04775 or LILO_RS05615

21. myristoyl-cardiolipin synthase, EC 2.7.8.-
   2 Phosphatidylglycerol (ditetradecanoyl, n-C14:0) <=> cardiolipin (tetratetradecanoyl, n-C14:0) + Glycerol  (cytoplasm)
   Genes: LILO_RS05615 or LILO_RS04775

22. palmitoyl-cardiolipin synthase, EC 2.7.8.-
   2 Phosphatidylglycerol (dihexadecanoyl, n-C16:0) <=> cardiolipin (tetrahexadecanoyl, n-C16:0) + Glycerol  (cytoplasm)
   Genes: LILO_RS05615 or LILO_RS04775

23. anteisopentadecanoyl-cardiolipin synthase, EC 2.7.8.-
   2 Phosphatidylglycerol (12-methyl-tetradecanoyl, anteiso-C15) <=> cardiolipin (12-methyl-tetradecanoyl, anteiso-C15) + Glycerol  (cytoplasm)
   Genes: LILO_RS04775 or LILO_RS05615

24. anteisoheptadecanoyl-cardiolipin synthase, EC 2.7.8.-
   2 Phosphatidylglycerol (14-methyl-hexadecanoyl, anteiso-C17) <=> cardiolipin (14-methyl-hexadecanoyl, anteiso-C17) + Glycerol  (cytoplasm)
   Genes: LILO_RS05615 or LILO_RS04775

25. isotetradecanoyl-cardiolipin synthase, EC 2.7.8.-
   2 Phosphatidylglycerol (12-methyltridecanoyl, iso-C14) <=> cardiolipin (12-methyl-tridecanoyl, iso-C14) + Glycerol  (cytoplasm)
   Genes: LILO_RS05615 or LILO_RS04775

26. isopentadecanoyl-cardiolipin synthase, EC 2.7.8.-
   2 Phosphatidylglycerol (13-methyltetradecanoyl, iso-C15) <=> cardiolipin (13-methyl-tetradecanoyl, iso-C15) + Glycerol  (cytoplasm)
   Genes: LILO_RS05615 or LILO_RS04775

27. isohexadecanoyl-cardiolipin synthase, EC 2.7.8.-
   2 Phosphatidylglycerol (14-methylpentadecanoyl, iso-C16) <=> cardiolipin (14-methyl-pentadecanoyl, iso-C16) + Glycerol  (cytoplasm)
   Genes: LILO_RS04775 or LILO_RS05615

28. isoheptadecanoyl-cardiolipin synthase, EC 2.7.8.-
   2 Phosphatidylglycerol (15-methyl-hexadecanoyl, iso-C17) <=> cardiolipin (15-methyl-hexadecanoyl, iso-C17) + Glycerol  (cytoplasm)
   Genes: LILO_RS04775 or LILO_RS05615

29. Glycerol dehydrogenase, EC 1.1.1.6
   Glycerol + NAD+ => glycerone + H+ + NADH  (cytoplasm)
   Genes: LILO_RS07655

30. Glycerol Kinase, EC 2.7.1.30
   ATP + Glycerol => ADP + Glycerol 3-phosphate + H+  (cytoplasm)
   Genes: LILO_RS06160

31. glycerol-3-phosphate acyltransferase (C12:0), EC 2.3.1.15
   Dodecanoyl-ACP (n-C12:0ACP) + Glycerol 3-phosphate => 1-acyl-sn-glycerol 3-phosphate(2-) + acyl carrier protein  (cytoplasm)
   Genes: LILO_RS04865 and LILO_RS00265

32. 1-tetradecanoyl-sn-glycerol 3-phosphate O-acyltransferase (n-C12:0), EC 2.3.1.51
   1-acyl-sn-glycerol 3-phosphate(2-) + Dodecanoyl-ACP (n-C12:0ACP) => acyl carrier protein + 1,2-didodecanoyl-sn-glycerol 3-phosphate  (cytoplasm)
   Genes: LILO_RS00410

33. CDP-diacylglycerol synthetase (n-C12:0), EC 2.7.7.41
   CTP + H+ + 1,2-didodecanoyl-sn-glycerol 3-phosphate => CDP-1,2-didodecanoylglycerol + Diphosphate  (cytoplasm)
   Genes: LILO_RS10945

34. Phosphatidylglycerol synthase (n-C12:0), EC 2.7.8.5
   CDP-1,2-didodecanoylglycerol + Glycerol 3-phosphate => CMP + H+ + Phosphatidylglycerophosphate (didodecanoyl, n-C12:0)  (cytoplasm)
   Genes: LILO_RS10165

35. Lysophospholipase L1 (2-acylglycerophosphotidate, n-C12:0), EC 3.1.1.5
   1-acyl-sn-glycerol 3-phosphate(2-) + H2O => laurate + Glycerol 3-phosphate + H+  (cytoplasm)
   Genes: LILO_RS07705

36. glycerol-3-phosphate acyltransferase (C14:0), EC 2.3.1.15
   Glycerol 3-phosphate + Myristoyl-ACP (n-C14:0ACP) => 1-tetradecanoyl-sn-glycerol 3-phosphate + acyl carrier protein  (cytoplasm)
   Genes: LILO_RS00265 and LILO_RS04865

37. 1-tetradecanoyl-sn-glycerol 3-phosphate O-acyltransferase (n-C14:0), EC 2.3.1.51
   1-tetradecanoyl-sn-glycerol 3-phosphate + Myristoyl-ACP (n-C14:0ACP) => acyl carrier protein + 1,2-ditetradecanoyl-sn-glycerol 3-phosphate  (cytoplasm)
   Genes: LILO_RS00410

38. Lysophospholipase L1 (2-acylglycerophosphotidate, n-C14:0), EC 3.1.1.5
   1-tetradecanoyl-sn-glycerol 3-phosphate + H2O => Glycerol 3-phosphate + H+ + tetradecanoate (n-C14:0)  (cytoplasm)
   Genes: LILO_RS07705

39. glycerol-3-phosphate acyltransferase (C14:1), EC 2.3.1.15
   Glycerol 3-phosphate + cis-tetradec-7-enoyl-[acyl-carrier protein] (n-C14:1) => 1-tetradec-7-enoyl-sn-glycerol 3-phosphate + acyl carrier protein  (cytoplasm)
   Genes: LILO_RS04865 and LILO_RS00265

40. 1-tetradec-7-enoyl-sn-glycerol 3-phosphate O-acyltransferase (n-C14:1), EC 2.3.1.51
   1-tetradec-7-enoyl-sn-glycerol 3-phosphate + cis-tetradec-7-enoyl-[acyl-carrier protein] (n-C14:1) => acyl carrier protein + 1,2-ditetradec-7-enoyl-sn-glycerol 3-phosphate  (cytoplasm)
   Genes: LILO_RS00410

41. CDP-diacylglycerol synthetase (n-C14:1), EC 2.7.7.41
   CTP + H+ + 1,2-ditetradec-7-enoyl-sn-glycerol 3-phosphate => CDP-1,2-ditetradec-7-enoylglycerol + Diphosphate  (cytoplasm)
   Genes: LILO_RS10945

42. Phosphatidylglycerol synthase (n-C14:1), EC 2.7.8.5
   CDP-1,2-ditetradec-7-enoylglycerol + Glycerol 3-phosphate => CMP + H+ + Phosphatidylglycerophosphate (ditetradec-7-enoyl, n-C14:1)  (cytoplasm)
   Genes: LILO_RS10165

43. Lysophospholipase L1 (2-acylglycerophosphotidate, n-C14:1), EC 3.1.1.5
   1-tetradec-7-enoyl-sn-glycerol 3-phosphate + H2O => Glycerol 3-phosphate + H+ + tetradecenoate (n-C14:1)  (cytoplasm)
   Genes: LILO_RS07705

44. glycerol-3-phosphate acyltransferase (C16:0), EC 2.3.1.15
   Glycerol 3-phosphate + Palmitoyl-ACP (n-C16:0ACP) => 1-hexadecanoyl-sn-glycerol 3-phosphate + acyl carrier protein  (cytoplasm)
   Genes: LILO_RS04865 and LILO_RS00265

45. palmitoyl-1-acylglycerol-3-phosphate O-acyltransferase, EC 2.3.1.51
   1-hexadecanoyl-sn-glycerol 3-phosphate + Palmitoyl-CoA (n-C16:0CoA) => CoA + 1,2-dihexadecanoyl-sn-glycerol 3-phosphate  (cytoplasm)
   Genes: LILO_RS00410

46. CDP-diacylglycerol synthetase (n-C16:0), EC 2.7.7.41
   CTP + H+ + 1,2-dihexadecanoyl-sn-glycerol 3-phosphate => CDP-1,2-dihexadecanoylglycerol + Diphosphate  (cytoplasm)
   Genes: LILO_RS10945

47. Phosphatidylglycerol synthase (n-C16:0), EC 2.7.8.5
   CDP-1,2-dihexadecanoylglycerol + Glycerol 3-phosphate => CMP + H+ + Phosphatidylglycerophosphate (dihexadecanoyl, n-C16:0)  (cytoplasm)
   Genes: LILO_RS10165

48. 1-hexadecanoyl-sn-glycerol 3-phosphate O-acyltransferase (n-C16:0), EC 2.3.1.51
   1-hexadecanoyl-sn-glycerol 3-phosphate + Palmitoyl-ACP (n-C16:0ACP) => acyl carrier protein + 1,2-dihexadecanoyl-sn-glycerol 3-phosphate  (cytoplasm)
   Genes: LILO_RS00410

49. Lysophospholipase L1 (2-acylglycerophosphotidate, n-C16:0), EC 3.1.1.5
   1-hexadecanoyl-sn-glycerol 3-phosphate + H2O => Glycerol 3-phosphate + H+ + Hexadecanoate (n-C16:0)  (cytoplasm)
   Genes: LILO_RS07705

50. glycerol-3-phosphate acyltransferase (C16:1), EC 2.3.1.15
   Glycerol 3-phosphate + cis-hexadec-9-enoyl-[acyl-carrier protein] (n-C16:1) => 1-hexadec-9-enoyl-sn-glycerol 3-phosphate + acyl carrier protein  (cytoplasm)
   Genes: LILO_RS00265 and LILO_RS04865

51. 1-hexadec-7-enoyl-sn-glycerol 3-phosphate O-acyltransferase (n-C16:1), EC 2.3.1.51
   1-hexadec-9-enoyl-sn-glycerol 3-phosphate + cis-hexadec-9-enoyl-[acyl-carrier protein] (n-C16:1) => acyl carrier protein + 1,2-dihexadec-9-enoyl-sn-glycerol 3-phosphate  (cytoplasm)
   Genes: LILO_RS00410

52. CDP-diacylglycerol synthetase (n-C16:1), EC 2.7.7.41
   CTP + H+ + 1,2-dihexadec-9-enoyl-sn-glycerol 3-phosphate => CDP-1,2-dihexadec-9-enoylglycerol + Diphosphate  (cytoplasm)
   Genes: LILO_RS10945

53. Phosphatidylglycerol synthase (n-C16:1), EC 2.7.8.5
   CDP-1,2-dihexadec-9-enoylglycerol + Glycerol 3-phosphate => CMP + H+ + Phosphatidylglycerophosphate (dihexadec-9-enoyl, n-C16:1)  (cytoplasm)
   Genes: LILO_RS10165

54. Lysophospholipase L1 (2-acylglycerophosphotidate, n-C16:1), EC 3.1.1.5
   1-hexadec-9-enoyl-sn-glycerol 3-phosphate + H2O => Glycerol 3-phosphate + H+ + Hexadecenoate (n-C16:1)  (cytoplasm)
   Genes: LILO_RS07705

55. glycerol-3-phosphate acyltransferase (C18:0), EC 2.3.1.15
   Glycerol 3-phosphate + Octadecanoyl-ACP (n-C18:0ACP) => 1-octadecanoyl-sn-glycerol 3-phosphate + acyl carrier protein  (cytoplasm)
   Genes: LILO_RS04865 and LILO_RS00265

56. 1-octadecanoyl-sn-glycerol 3-phosphate O-acyltransferase (n-C18:0), EC 2.3.1.51
   1-octadecanoyl-sn-glycerol 3-phosphate + Octadecanoyl-ACP (n-C18:0ACP) => acyl carrier protein + 1,2-dioctadecanoyl-sn-glycerol 3-phosphate  (cytoplasm)
   Genes: LILO_RS00410

57. Phosphatidate phosphatase (n-C18:0), EC 3.1.3.4
   H2O + 1,2-dioctadecanoyl-sn-glycerol 3-phosphate => 1,2-Diacyl-sn-glycerol (dioctadecanoyl, n-C18:0) + phosphate  (cytoplasm)

58. diacylglycerol kinase (n-C18:0), EC 2.7.1.107
   1,2-Diacyl-sn-glycerol (dioctadecanoyl, n-C18:0) + ATP => ADP + H+ + 1,2-dioctadecanoyl-sn-glycerol 3-phosphate  (cytoplasm)
   Genes: LILO_RS05160

59. Lysophospholipase L1 (2-acylglycerophosphotidate, n-C18:0), EC 3.1.1.5
   1-octadecanoyl-sn-glycerol 3-phosphate + H2O => Glycerol 3-phosphate + H+ + octadecanoate (n-C18:0)  (cytoplasm)
   Genes: LILO_RS07705

60. glycerol-3-phosphate acyltransferase (C18:1), EC 2.3.1.15
   Glycerol 3-phosphate + cis-octadec-11-enoyl-[acyl-carrier protein] (n-C18:1) => 1-octadec-11-enoyl-sn-glycerol 3-phosphate + acyl carrier protein  (cytoplasm)
   Genes: LILO_RS00265 and LILO_RS04865

61. 1-octadec-7-enoyl-sn-glycerol 3-phosphate O-acyltransferase (n-C18:1), EC 2.3.1.51
   1-octadec-11-enoyl-sn-glycerol 3-phosphate + cis-octadec-11-enoyl-[acyl-carrier protein] (n-C18:1) => acyl carrier protein + 1,2-dioctadec-11-enoyl-sn-glycerol 3-phosphate  (cytoplasm)
   Genes: LILO_RS00410

62. CDP-diacylglycerol synthetase (n-C18:1), EC 2.7.7.41
   CTP + H+ + 1,2-dioctadec-11-enoyl-sn-glycerol 3-phosphate => CDP-1,2-dioctadec-11-enoylglycerol + Diphosphate  (cytoplasm)
   Genes: LILO_RS10945

63. Phosphatidylglycerol synthase (n-C18:1), EC 2.7.8.5
   CDP-1,2-dioctadec-11-enoylglycerol + Glycerol 3-phosphate => CMP + H+ + Phosphatidylglycerophosphate (dioctadec-11-enoyl, n-C18:1)  (cytoplasm)
   Genes: LILO_RS10165

64. Lysophospholipase L1 (2-acylglycerophosphotidate, n-C18:1), EC 3.1.1.5
   1-octadec-11-enoyl-sn-glycerol 3-phosphate + H2O => Glycerol 3-phosphate + H+ + octadecenoate (n-C18:1)  (cytoplasm)
   Genes: LILO_RS07705

65. anteisopentadecanoyl-glycerol-3-phosphate O-acyltransferase, EC 2.3.1.15
   fa4coa,Anteiso-C15:0 CoA Anteisopentadecanoyl-CoA + Glycerol 3-phosphate + H+ => 1-anteisopentadecanoyl-sn-glycerol 3-phosphate (12-methyl-tetradecanoyl, anteiso-C15) + CoA  (cytoplasm)
   Genes: LILO_RS04865 and LILO_RS00265

66. anteisopentadecanoyl-1-acylglycerol-3-phosphate O-acyltransferase, EC 2.3.1.51
   1-anteisopentadecanoyl-sn-glycerol 3-phosphate (12-methyl-tetradecanoyl, anteiso-C15) + fa4coa,Anteiso-C15:0 CoA Anteisopentadecanoyl-CoA => CoA + H+ + 1,2-dianteisopentadecanoyl-sn-glycerol 3-phosphate (12-methyl-tetradecanoyl, anteiso-C15)  (cytoplasm)
   Genes: LILO_RS00410

67. anteisopentadecanoyl-phosphatidate cytidylyltransferase, EC 2.7.7.41
   CTP + H+ + 1,2-dianteisopentadecanoyl-sn-glycerol 3-phosphate (12-methyl-tetradecanoyl, anteiso-C15) => CDP-1,2-dianteisopentadecanoylglycerol (12-methyl-tetradecanoyl, anteiso-C15) + Diphosphate  (cytoplasm)
   Genes: LILO_RS10945

68. anteisopentadecanoyl-CDPdiacylglycerolsn-glycerol-3-phosphate 3-phosphatidyltransferase, EC 2.7.8.5
   CDP-1,2-dianteisopentadecanoylglycerol (12-methyl-tetradecanoyl, anteiso-C15) + Glycerol 3-phosphate => CMP + H+ + Phosphatidylglycerophosphate (12-methyl-tetradecanoyl, anteiso-C15)  (cytoplasm)
   Genes: LILO_RS10165

69. anteisoheptadecanoyl-glycerol-3-phosphate O-acyltransferase, EC 2.3.1.15
   fa12coa,Anteiso-C17:0 CoA Anteisoheptadecanoyl-CoA + Glycerol 3-phosphate => 1-anteisoheptadecanoyl-sn-glycerol 3-phosphate (14-methyl-hexadecanoyl, anteiso-C17) + CoA  (cytoplasm)
   Genes: LILO_RS04865 and LILO_RS00265

70. anteisoheptadecanoyl-1-acylglycerol-3-phosphate O-acyltransferase, EC 2.3.1.51
   1-anteisoheptadecanoyl-sn-glycerol 3-phosphate (14-methyl-hexadecanoyl, anteiso-C17) + fa12coa,Anteiso-C17:0 CoA Anteisoheptadecanoyl-CoA => CoA + 1,2-dianteisoheptadecanoyl-sn-glycerol 3-phosphate (14-methyl-hexadecanoyl, anteiso-C17)  (cytoplasm)
   Genes: LILO_RS00410

71. anteisoheptadecanoyl-phosphatidate cytidylyltransferase, EC 2.7.7.41
   CTP + H+ + 1,2-dianteisoheptadecanoyl-sn-glycerol 3-phosphate (14-methyl-hexadecanoyl, anteiso-C17) => CDP-1,2-dianteisoheptadecanoylglycerol (14-methyl-hexadecanoyl, anteiso-C17) + Diphosphate  (cytoplasm)
   Genes: LILO_RS10945

72. anteisoheptadecanoyl-CDPdiacylglycerolsn-glycerol-3-phosphate 3-phosphatidyltransferase, EC 2.7.8.5
   CDP-1,2-dianteisoheptadecanoylglycerol (14-methyl-hexadecanoyl, anteiso-C17) + Glycerol 3-phosphate => CMP + H+ + Phosphatidylglycerophosphate (14-methyl-hexadecanoyl, anteiso-C17)  (cytoplasm)
   Genes: LILO_RS10165

73. anteisoheptadecanoyl-Phosphatidylglycerophosphate phosphohydrolase, EC 3.1.3.27
   H2O + Phosphatidylglycerophosphate (14-methyl-hexadecanoyl, anteiso-C17) => Phosphatidylglycerol (14-methyl-hexadecanoyl, anteiso-C17) + phosphate  (cytoplasm)

74. anteisoheptadecanoyl-CDPdiacylglycerol-serine O-phosphatidyltransferase, EC 2.7.8.8
   CDP-1,2-dianteisoheptadecanoylglycerol (14-methyl-hexadecanoyl, anteiso-C17) + L-serine => CMP + H+ + Phosphatidylserine (14-methyl-hexadecanoyl, anteiso-C17)  (cytoplasm)

75. anteisoheptadecanoyl-phosphatidylserine decarboxylase, EC 4.1.1.65
   H+ + Phosphatidylserine (14-methyl-hexadecanoyl, anteiso-C17) => CO2 + Phosphatidylethanolamine (14-methyl-hexadecanoyl, anteiso-C17)  (cytoplasm)

76. anteisoheptadecanoyl-phosphatidic acid phosphatase, EC 3.1.3.4
   H2O + 1,2-dianteisoheptadecanoyl-sn-glycerol 3-phosphate (14-methyl-hexadecanoyl, anteiso-C17) => 1,2-Dianteisoheptadecanoyl-sn-glycerol + phosphate  (cytoplasm)

77. anteisoheptadecanoyl-UDP-glucosyltransferase (monoglucosyl)
   1,2-Dianteisoheptadecanoyl-sn-glycerol + UDPglucose <=> H+ + Monoglucosyl-1,2 dianteisoheptadecanoylglycerol + UDP  (cytoplasm)

78. anteisoheptadecanoyl-UDP-glucosyltransferase (diglucosyl)
   Monoglucosyl-1,2 dianteisoheptadecanoylglycerol + UDPglucose <=> Diglucosyl-1,2 dianteisoheptadecanoylglycerol + H+ + UDP  (cytoplasm)

79. anteisoheptadecanoyl-Diacylglycerol kinase, EC 2.7.1.107
   1,2-Dianteisoheptadecanoyl-sn-glycerol + ATP => ADP + H+ + 1,2-dianteisoheptadecanoyl-sn-glycerol 3-phosphate (14-methyl-hexadecanoyl, anteiso-C17)  (cytoplasm)
   Genes: LILO_RS05160

80. isotetradecanoyl-glycerol-3-phosphate O-acyltransferase, EC 2.3.1.15
   Glycerol 3-phosphate + H+ + fa1coa,Iso-C14:0 CoA Isotetradecanoyl-CoA => 1-isotetradecanoyl-sn-glycerol 3-phosphate (12-methyl-tridecanoyl, iso-C14) + CoA  (cytoplasm)
   Genes: LILO_RS00265 and LILO_RS04865

81. isotetradecanoyl-1-acylglycerol-3-phosphate O-acyltransferase, EC 2.3.1.51
   1-isotetradecanoyl-sn-glycerol 3-phosphate (12-methyl-tridecanoyl, iso-C14) + fa1coa,Iso-C14:0 CoA Isotetradecanoyl-CoA => CoA + H+ + 1,2-diisotetradecanoyl-sn-glycerol 3-phosphate (12-methyl-tridecanoyl, iso-C14)  (cytoplasm)
   Genes: LILO_RS00410

82. isotetradecanoyl-phosphatidate cytidylyltransferase, EC 2.7.7.41
   CTP + H+ + 1,2-diisotetradecanoyl-sn-glycerol 3-phosphate (12-methyl-tridecanoyl, iso-C14) => CDP-1,2-diisotetradecanoylglycerol (12-methyl-tridecanoyl, iso-C14) + Diphosphate  (cytoplasm)
   Genes: LILO_RS10945

83. isotetradecanoyl-CDPdiacylglycerolsn-glycerol-3-phosphate 3-phosphatidyltransferase, EC 2.7.8.5
   CDP-1,2-diisotetradecanoylglycerol (12-methyl-tridecanoyl, iso-C14) + Glycerol 3-phosphate => CMP + H+ + Phosphatidylglycerophosphate (12-methyltridecanoyl, iso-C14)  (cytoplasm)
   Genes: LILO_RS10165

84. isopentadecanoyl-glycerol-3-phosphate O-acyltransferase, EC 2.3.1.15
   Glycerol 3-phosphate + H+ + fa3coa,Iso-C15:0 CoA Isopentadecanoyl-CoA => 1-isopentadecanoyl-sn-glycerol 3-phosphate (13-methyl-tetradecanoyl, iso-C15) + CoA  (cytoplasm)
   Genes: LILO_RS00265 and LILO_RS04865

85. isopentadecanoyl-1-acylglycerol-3-phosphate O-acyltransferase, EC 2.3.1.51
   1-isopentadecanoyl-sn-glycerol 3-phosphate (13-methyl-tetradecanoyl, iso-C15) + fa3coa,Iso-C15:0 CoA Isopentadecanoyl-CoA => CoA + H+ + 1,2-diisopentadecanoyl-sn-glycerol 3-phosphate (13-methyl-tetradecanoyl, iso-C15)  (cytoplasm)
   Genes: LILO_RS00410

86. isopentadecanoyl-phosphatidate cytidylyltransferase, EC 2.7.7.41
   CTP + H+ + 1,2-diisopentadecanoyl-sn-glycerol 3-phosphate (13-methyl-tetradecanoyl, iso-C15) => CDP-1,2-diisopentadecanoylglycerol (13-methyl-tetradecanoyl, iso-C15) + Diphosphate  (cytoplasm)
   Genes: LILO_RS10945

87. isopentadecanoyl-CDPdiacylglycerolsn-glycerol-3-phosphate 3-phosphatidyltransferase, EC 2.7.8.5
   CDP-1,2-diisopentadecanoylglycerol (13-methyl-tetradecanoyl, iso-C15) + Glycerol 3-phosphate => CMP + H+ + Phosphatidylglycerophosphate (13-methyltetradecanoyl, iso-C15)  (cytoplasm)
   Genes: LILO_RS10165

88. isohexadecanoyl-glycerol-3-phosphate O-acyltransferase, EC 2.3.1.15
   Glycerol 3-phosphate + H+ + fa6coa,Iso-C16:0 CoA Isohexadecanoyl-CoA => 1-isohexadecanoyl-sn-glycerol 3-phosphate (14-methyl-pentadecanoyl, iso-C16) + CoA  (cytoplasm)
   Genes: LILO_RS04865 and LILO_RS00265

89. isohexadecanoyl-1-acylglycerol-3-phosphate O-acyltransferase, EC 2.3.1.51
   1-isohexadecanoyl-sn-glycerol 3-phosphate (14-methyl-pentadecanoyl, iso-C16) + fa6coa,Iso-C16:0 CoA Isohexadecanoyl-CoA => CoA + H+ + 1,2-diisohexadecanoyl-sn-glycerol 3-phosphate (14-methyl-pentadecanoyl, iso-C16)  (cytoplasm)
   Genes: LILO_RS00410

90. isohexadecanoyl-phosphatidate cytidylyltransferase, EC 2.7.7.41
   CTP + H+ + 1,2-diisohexadecanoyl-sn-glycerol 3-phosphate (14-methyl-pentadecanoyl, iso-C16) => CDP-1,2-diisohexadecanoylglycerol (14-methyl-pentadecanoyl, iso-C16) + Diphosphate  (cytoplasm)
   Genes: LILO_RS10945

91. isohexadecanoyl-CDPdiacylglycerolsn-glycerol-3-phosphate 3-phosphatidyltransferase, EC 2.7.8.5
   CDP-1,2-diisohexadecanoylglycerol (14-methyl-pentadecanoyl, iso-C16) + Glycerol 3-phosphate => CMP + H+ + Phosphatidylglycerophosphate (14-methylpentadecanoyl, iso-C16)  (cytoplasm)
   Genes: LILO_RS10165

92. isoheptadecanoyl-glycerol-3-phosphate O-acyltransferase, EC 2.3.1.15
   Glycerol 3-phosphate + fa11coa, Iso-C17:0 CoA Isoheptadecanoyl-CoA => 1-isoheptadecanoyl-sn-glycerol 3-phosphate (15-methyl-hexadecanoyl, iso-C17) + CoA  (cytoplasm)
   Genes: LILO_RS04865 and LILO_RS00265

93. isoheptadecanoyl-1-acylglycerol-3-phosphate O-acyltransferase, EC 2.3.1.51
   1-isoheptadecanoyl-sn-glycerol 3-phosphate (15-methyl-hexadecanoyl, iso-C17) + fa11coa, Iso-C17:0 CoA Isoheptadecanoyl-CoA => CoA + 1,2-diisoheptadecanoyl-sn-glycerol 3-phosphate (15-methyl-hexadecanoyl, iso-C17)  (cytoplasm)
   Genes: LILO_RS00410

94. isoheptadecanoyl-phosphatidate cytidylyltransferase, EC 2.7.7.41
   CTP + H+ + 1,2-diisoheptadecanoyl-sn-glycerol 3-phosphate (15-methyl-hexadecanoyl, iso-C17) => CDP-1,2-diisoheptadecanoylglycerol (15-methyl-hexadecanoyl, iso-C17) + Diphosphate  (cytoplasm)
   Genes: LILO_RS10945

95. isoheptadecanoyl-CDPdiacylglycerolsn-glycerol-3-phosphate 3-phosphatidyltransferase, EC 2.7.8.5
   CDP-1,2-diisoheptadecanoylglycerol (15-methyl-hexadecanoyl, iso-C17) + Glycerol 3-phosphate => CMP + H+ + Phosphatidylglycerophosphate (15-methyl-hexadecanoyl, iso-C17)  (cytoplasm)
   Genes: LILO_RS10165

96. isoheptadecanoyl-Phosphatidylglycerophosphate phosphohydrolase, EC 3.1.3.27
   H2O + Phosphatidylglycerophosphate (15-methyl-hexadecanoyl, iso-C17) => Phosphatidylglycerol (15-methyl-hexadecanoyl, iso-C17) + phosphate  (cytoplasm)

97. isoheptadecanoyl-CDPdiacylglycerol-serine O-phosphatidyltransferase, EC 2.7.8.8
   CDP-1,2-diisoheptadecanoylglycerol (15-methyl-hexadecanoyl, iso-C17) + L-serine => CMP + H+ + Phosphatidylserine (15-methyl-hexadecanoyl, iso-C17)  (cytoplasm)

98. isoheptadecanoyl-phosphatidylserine decarboxylase, EC 4.1.1.65
   H+ + Phosphatidylserine (15-methyl-hexadecanoyl, iso-C17) => CO2 + Phosphatidylethanolamine (15-methyl-hexadecanoyl, iso-C17)  (cytoplasm)

99. isoheptadecanoyl-phosphatidic acid phosphatase, EC 3.1.3.4
   H2O + 1,2-diisoheptadecanoyl-sn-glycerol 3-phosphate (15-methyl-hexadecanoyl, iso-C17) => 1,2-Diisoheptadecanoyl-sn-glycerol + phosphate  (cytoplasm)

100. isoheptadecanoyl-Diacylglycerol kinase, EC 2.7.1.107
   1,2-Diisoheptadecanoyl-sn-glycerol + ATP => ADP + H+ + 1,2-diisoheptadecanoyl-sn-glycerol 3-phosphate (15-methyl-hexadecanoyl, iso-C17)  (cytoplasm)
   Genes: LILO_RS05160

101. glycerol-3-phosphate cytidylyltransferase, EC 2.7.7.39
   CTP + Glycerol 3-phosphate + H+ => CDPglycerol + Diphosphate  (cytoplasm)

102. Glycerol-3-Phosphate Dehydrogenase (NAD), EC 1.1.1.94
   Glycerol 3-phosphate + NAD+ <=> Dihydroxyacetone phosphate + H+ + NADH  (cytoplasm)
   Genes: LILO_RS06825

103. Alkaline Phosphatase, EC 3.1.3.1
   Dihydroxyacetone phosphate + H2O => glycerone + phosphate  (cytoplasm)
   Genes: LILO_RS03475

104. glycerol-3-phosphate dehydrogenase (NADP), EC 1.1.1.94
   Glycerol 3-phosphate + NADP+ => Dihydroxyacetone phosphate + H+ + NADPH  (cytoplasm)
   Genes: LILO_RS06825

105. glycerol-3-phosphate dehydrogenase (ubiquinone-8), EC 1.1.99.5
   Glycerol 3-phosphate + Ubiquinone-8 => Dihydroxyacetone phosphate + Ubiquinol-8  (cytoplasm)
   Genes: LILO_RS06155

106. glycerol-3-phosphate dehydrogenase (menaquinone-8), EC 1.1.99.5
   Glycerol 3-phosphate + Menaquinone 8 => Dihydroxyacetone phosphate + Menaquinol 8  (cytoplasm)
   Genes: LILO_RS06155

107. glycerol-3-phosphate dehydrogenase (demethylmenaquinone-8), EC 1.1.99.5
   2-Demethylmenaquinone 8 + Glycerol 3-phosphate => 2-Demethylmenaquinol 8 + Dihydroxyacetone phosphate  (cytoplasm)
   Genes: LILO_RS06155

108. glycerol 3 phosphate dehydrogenase FAD, EC 1.1.5.3
   FAD + Glycerol 3-phosphate => Dihydroxyacetone phosphate + FADH2  (cytoplasm)
   Genes: LILO_RS06155

109. Phosphatidylserine syntase (n-C18:0), EC 2.7.8.8
   CDP-1,2-dioctadecanoylglycerol + L-serine => CMP + H+ + phosphatidylserine (dioctadecanoyl, n-C18:0)  (cytoplasm)

110. Phosphatidylserine decarboxylase (n-C18:0), EC 4.1.1.65
   H+ + phosphatidylserine (dioctadecanoyl, n-C18:0) => CO2 + phosphatidylethanolamine (dioctadecanoyl, n-C18:0)  (cytoplasm)

111. apolipoprotein N acyl transferase, EC 2.3.1.-
   Acetyl-CoA + H2O + 2,3,4,5-Tetrahydrodipicolinate <=> N Acetyl L 2 amino 6 oxopimelate + CoA  (cytoplasm)
   Genes: 1046624.4.31.peg

112. diacylglycerol kinase (n-C12:0), EC 2.7.1.107
   1,2-Diacyl-sn-glycerol (didodecanoyl, n-C12:0) + ATP => ADP + H+ + 1,2-didodecanoyl-sn-glycerol 3-phosphate  (cytoplasm)
   Genes: LILO_RS05160

113. diacylglycerol kinase (n-C14:0), EC 2.7.1.107
   1,2-Diacyl-sn-glycerol (ditetradecanoyl, n-C14:0) + ATP => ADP + H+ + 1,2-ditetradecanoyl-sn-glycerol 3-phosphate  (cytoplasm)
   Genes: LILO_RS05160

114. diacylglycerol kinase (n-C14:1), EC 2.7.1.107
   1,2-Diacyl-sn-glycerol (ditetradec-7-enoyl, n-C14:1) + ATP => ADP + H+ + 1,2-ditetradec-7-enoyl-sn-glycerol 3-phosphate  (cytoplasm)
   Genes: LILO_RS05160

115. diacylglycerol kinase (n-C16:0), EC 2.7.1.107
   1,2-Diacyl-sn-glycerol (dihexadecanoyl, n-C16:0) + ATP => ADP + H+ + 1,2-dihexadecanoyl-sn-glycerol 3-phosphate  (cytoplasm)
   Genes: LILO_RS05160

116. diacylglycerol kinase (n-C16:1), EC 2.7.1.107
   1,2-Diacyl-sn-glycerol (dihexadec-9-enoyl, n-C16:1) + ATP => ADP + H+ + 1,2-dihexadec-9-enoyl-sn-glycerol 3-phosphate  (cytoplasm)
   Genes: LILO_RS05160

117. diacylglycerol kinase (n-C18:1), EC 2.7.1.107
   1,2-Diacyl-sn-glycerol (dioctadec-11-enoyl, n-C18:1) + ATP => ADP + H+ + 1,2-dioctadec-11-enoyl-sn-glycerol 3-phosphate  (cytoplasm)
   Genes: LILO_RS05160

118. Glycerophosphodiester Phosphodiesterase (Glycerophosphocholine), EC 3.1.4.2, 3.1.4.46
   sn-Glycero-3-phosphocholine + H2O => Choline + Glycerol 3-phosphate + H+  (cytoplasm)
   Genes: LILO_RS10300 or LILO_RS00235

119. anteisopentadecanoyl-Diacylglycerol kinase, EC 2.7.1.107
   1,2-Dianteisopentadecanoyl-sn-glycerol + ATP => ADP + H+ + 1,2-dianteisopentadecanoyl-sn-glycerol 3-phosphate (12-methyl-tetradecanoyl, anteiso-C15)  (cytoplasm)
   Genes: LILO_RS05160

120. isohexadecanoyl-Diacylglycerol kinase, EC 2.7.1.107
   1,2-Diisohexadecanoyl-sn-glycerol + ATP => ADP + H+ + 1,2-diisohexadecanoyl-sn-glycerol 3-phosphate (14-methyl-pentadecanoyl, iso-C16)  (cytoplasm)
   Genes: LILO_RS05160

121. isopentadecanoyl-Diacylglycerol kinase, EC 2.7.1.107
   1,2-Diisopentadecanoyl-sn-glycerol + ATP => ADP + H+ + 1,2-diisopentadecanoyl-sn-glycerol 3-phosphate (13-methyl-tetradecanoyl, iso-C15)  (cytoplasm)
   Genes: LILO_RS05160

122. isotetradecanoyl-Diacylglycerol kinase, EC 2.7.1.107
   1,2-Diisotetradecanoyl-sn-glycerol + ATP => ADP + H+ + 1,2-diisotetradecanoyl-sn-glycerol 3-phosphate (12-methyl-tridecanoyl, iso-C14)  (cytoplasm)
   Genes: LILO_RS05160

123. Lysophospholipase L1 (2-acylglycerophosphoethanolamine, n-C12:0), EC 3.1.1.5
   1-Acyl-sn-glycero-3-phosphoethanolamine (n-C12:0) + H2O => laurate + sn-Glycero-3-phosphoethanolamine + H+  (cytoplasm)
   Genes: LILO_RS07705

124. Glycerophosphodiester phosphodiesterase (Glycerophosphoethanolamine), EC 3.1.4.46
   sn-Glycero-3-phosphoethanolamine + H2O => Ethanolamine + Glycerol 3-phosphate + H+  (cytoplasm)
   Genes: LILO_RS10300 or LILO_RS00235

125. Lysophospholipase L1 (2-acylglycerophosphoethanolamine, n-C14:0), EC 3.1.1.5
   1-Acyl-sn-glycero-3-phosphoethanolamine (n-C14:0) + H2O => sn-Glycero-3-phosphoethanolamine + H+ + tetradecanoate (n-C14:0)  (cytoplasm)
   Genes: LILO_RS07705

126. Lysophospholipase L1 (2-acylglycerophosphoethanolamine, n-C14:1), EC 3.1.1.5
   1-Acyl-sn-glycero-3-phosphoethanolamine (n-C14:1) + H2O => sn-Glycero-3-phosphoethanolamine + H+ + tetradecenoate (n-C14:1)  (cytoplasm)
   Genes: LILO_RS07705

127. Lysophospholipase L1 (2-acylglycerophosphoethanolamine, n-C16:0), EC 3.1.1.5
   1-Acyl-sn-glycero-3-phosphoethanolamine (n-C16:0) + H2O => sn-Glycero-3-phosphoethanolamine + H+ + Hexadecanoate (n-C16:0)  (cytoplasm)
   Genes: LILO_RS07705

128. Lysophospholipase L1 (2-acylglycerophosphoethanolamine, n-C16:1), EC 3.1.1.5
   1-Acyl-sn-glycero-3-phosphoethanolamine (n-C16:1) + H2O => sn-Glycero-3-phosphoethanolamine + H+ + Hexadecenoate (n-C16:1)  (cytoplasm)
   Genes: LILO_RS07705

129. Lysophospholipase L1 (2-acylglycerophosphoethanolamine, n-C18:0), EC 3.1.1.5
   1-Acyl-sn-glycero-3-phosphoethanolamine (n-C18:0) + H2O => sn-Glycero-3-phosphoethanolamine + H+ + octadecanoate (n-C18:0)  (cytoplasm)
   Genes: LILO_RS07705

130. Lysophospholipase L1 (2-acylglycerophosphoethanolamine, n-C18:1), EC 3.1.1.5
   1-Acyl-sn-glycero-3-phosphoethanolamine (n-C18:1) + H2O => sn-Glycero-3-phosphoethanolamine + H+ + octadecenoate (n-C18:1)  (cytoplasm)
   Genes: LILO_RS07705

131. Lysophospholipase L1 (2-acylglycerophosphoglycerol, n-C12:0), EC 3.1.1.5
   1-Acyl-sn-glycero-3-phosphoglycerol (n-C12:0) + H2O => laurate + Glycerophosphoglycerol + H+  (cytoplasm)
   Genes: LILO_RS07705

132. Glycerophosphodiester phosphodiesterase (Glycerophosphoglycerol), EC 3.1.4.46
   Glycerophosphoglycerol + H2O => Glycerol 3-phosphate + Glycerol + H+  (cytoplasm)
   Genes: LILO_RS10300 or LILO_RS00235

133. Lysophospholipase L1 (2-acylglycerophosphoglycerol, n-C14:0), EC 3.1.1.5
   1-Acyl-sn-glycero-3-phosphoglycerol (n-C14:0) + H2O => Glycerophosphoglycerol + H+ + tetradecanoate (n-C14:0)  (cytoplasm)
   Genes: LILO_RS07705

134. Lysophospholipase L1 (2-acylglycerophosphoglycerol, n-C14:1), EC 3.1.1.5
   1-Acyl-sn-glycero-3-phosphoglycerol (n-C14:1) + H2O => Glycerophosphoglycerol + H+ + tetradecenoate (n-C14:1)  (cytoplasm)
   Genes: LILO_RS07705

135. Lysophospholipase L1 (2-acylglycerophosphoglycerol, n-C16:0), EC 3.1.1.5
   1-Acyl-sn-glycero-3-phosphoglycerol (n-C16:0) + H2O => Glycerophosphoglycerol + H+ + Hexadecanoate (n-C16:0)  (cytoplasm)
   Genes: LILO_RS07705

136. Lysophospholipase L1 (2-acylglycerophosphoglycerol, n-C16:1), EC 3.1.1.5
   1-Acyl-sn-glycero-3-phosphoglycerol (n-C16:1) + H2O => Glycerophosphoglycerol + H+ + Hexadecenoate (n-C16:1)  (cytoplasm)
   Genes: LILO_RS07705

137. Lysophospholipase L1 (2-acylglycerophosphoglycerol, n-C18:0), EC 3.1.1.5
   1-Acyl-sn-glycero-3-phosphoglycerol (n-C18:0) + H2O => Glycerophosphoglycerol + H+ + octadecanoate (n-C18:0)  (cytoplasm)
   Genes: LILO_RS07705

138. Lysophospholipase L1 (2-acylglycerophosphoglycerol, n-C18:1), EC 3.1.1.5
   1-Acyl-sn-glycero-3-phosphoglycerol (n-C18:1) + H2O => Glycerophosphoglycerol + H+ + octadecenoate (n-C18:1)  (cytoplasm)
   Genes: LILO_RS07705

139. Lysophospholipase L2 (2-acylglycerophosphotidate, n-C12:0), EC 3.1.1.5
   2-dodecanoyl-sn-glycerol 3-phosphate + H2O => laurate + Glycerol 3-phosphate + 2 H+  (cytoplasm)
   Genes: LILO_RS07705

140. Lysophospholipase L2 (2-acylglycerophosphotidate, n-C14:0), EC 3.1.1.5
   2-tetradecanoyl-sn-glycerol 3-phosphate + H2O => Glycerol 3-phosphate + 2 H+ + tetradecanoate (n-C14:0)  (cytoplasm)
   Genes: LILO_RS07705

141. Lysophospholipase L2 (2-acylglycerophosphotidate, n-C14:1), EC 3.1.1.5
   2-tetradec-7-enoyl-sn-glycerol 3-phosphate + H2O => Glycerol 3-phosphate + 2 H+ + tetradecenoate (n-C14:1)  (cytoplasm)
   Genes: LILO_RS07705

142. Lysophospholipase L2 (2-acylglycerophosphotidate, n-C16:0), EC 3.1.1.5
   2-hexadecanoyl-sn-glycerol 3-phosphate + H2O => Glycerol 3-phosphate + 2 H+ + Hexadecanoate (n-C16:0)  (cytoplasm)
   Genes: LILO_RS07705

143. Lysophospholipase L2 (2-acylglycerophosphotidate, n-C16:1), EC 3.1.1.5
   2-hexadec-9-enoyl-sn-glycerol 3-phosphate + H2O => Glycerol 3-phosphate + 2 H+ + Hexadecenoate (n-C16:1)  (cytoplasm)
   Genes: LILO_RS07705

144. Lysophospholipase L2 (2-acylglycerophosphotidate, n-C18:0), EC 3.1.1.5
   2-octadecanoyl-sn-glycerol 3-phosphate + H2O => Glycerol 3-phosphate + 2 H+ + octadecanoate (n-C18:0)  (cytoplasm)
   Genes: LILO_RS07705

145. Lysophospholipase L2 (2-acylglycerophosphotidate, n-C18:1), EC 3.1.1.5
   2-octadec-11-enoyl-sn-glycerol 3-phosphate + H2O => Glycerol 3-phosphate + 2 H+ + octadecenoate (n-C18:1)  (cytoplasm)
   Genes: LILO_RS07705

146. Lysophospholipase L2 (2-acylglycerophosphoethanolamine, n-C12:0), EC 3.1.1.5
   2-Acyl-sn-glycero-3-phosphoethanolamine (n-C12:0) + H2O => laurate + sn-Glycero-3-phosphoethanolamine + H+  (cytoplasm)
   Genes: LILO_RS07705

147. Lysophospholipase L2 (2-acylglycerophosphoethanolamine, n-C14:0), EC 3.1.1.5
   2-Acyl-sn-glycero-3-phosphoethanolamine (n-C14:0) + H2O => sn-Glycero-3-phosphoethanolamine + H+ + tetradecanoate (n-C14:0)  (cytoplasm)
   Genes: LILO_RS07705

148. Lysophospholipase L2 (2-acylglycerophosphoethanolamine, n-C14:1), EC 3.1.1.5
   2-Acyl-sn-glycero-3-phosphoethanolamine (n-C14:1) + H2O => sn-Glycero-3-phosphoethanolamine + H+ + tetradecenoate (n-C14:1)  (cytoplasm)
   Genes: LILO_RS07705

149. Lysophospholipase L2 (2-acylglycerophosphoethanolamine, n-C16:0), EC 3.1.1.5
   2-Acyl-sn-glycero-3-phosphoethanolamine (n-C16:0) + H2O => sn-Glycero-3-phosphoethanolamine + H+ + Hexadecanoate (n-C16:0)  (cytoplasm)
   Genes: LILO_RS07705

150. Lysophospholipase L2 (2-acylglycerophosphoethanolamine, n-C16:1), EC 3.1.1.5
   2-Acyl-sn-glycero-3-phosphoethanolamine (n-C16:1) + H2O => sn-Glycero-3-phosphoethanolamine + H+ + Hexadecenoate (n-C16:1)  (cytoplasm)
   Genes: LILO_RS07705

151. Lysophospholipase L2 (2-acylglycerophosphoethanolamine, n-C18:0), EC 3.1.1.5
   2-Acyl-sn-glycero-3-phosphoethanolamine (n-C18:0) + H2O => sn-Glycero-3-phosphoethanolamine + H+ + octadecanoate (n-C18:0)  (cytoplasm)
   Genes: LILO_RS07705

152. Lysophospholipase L2 (2-acylglycerophosphoethanolamine, n-C18:1), EC 3.1.1.5
   2-Acyl-sn-glycero-3-phosphoethanolamine (n-C18:1) + H2O => sn-Glycero-3-phosphoethanolamine + H+ + octadecenoate (n-C18:1)  (cytoplasm)
   Genes: LILO_RS07705

153. Lysophospholipase L2 (2-acylglycerophosphoglycerol, n-C12:0), EC 3.1.1.5
   2-Acyl-sn-glycero-3-phosphoglycerol (n-C12:0) + H2O => laurate + Glycerophosphoglycerol + H+  (cytoplasm)
   Genes: LILO_RS07705

154. Lysophospholipase L2 (2-acylglycerophosphoglycerol, n-C14:0), EC 3.1.1.5
   2-Acyl-sn-glycero-3-phosphoglycerol (n-C14:0) + H2O => Glycerophosphoglycerol + H+ + tetradecanoate (n-C14:0)  (cytoplasm)
   Genes: LILO_RS07705

155. Lysophospholipase L2 (2-acylglycerophosphoglycerol, n-C14:1), EC 3.1.1.5
   2-Acyl-sn-glycero-3-phosphoglycerol (n-C14:1) + H2O => Glycerophosphoglycerol + H+ + tetradecenoate (n-C14:1)  (cytoplasm)
   Genes: LILO_RS07705

156. Lysophospholipase L2 (2-acylglycerophosphoglycerol, n-C16:0), EC 3.1.1.5
   2-Acyl-sn-glycero-3-phosphoglycerol (n-C16:0) + H2O => Glycerophosphoglycerol + H+ + Hexadecanoate (n-C16:0)  (cytoplasm)
   Genes: LILO_RS07705

157. Lysophospholipase L2 (2-acylglycerophosphoglycerol, n-C16:1), EC 3.1.1.5
   2-Acyl-sn-glycero-3-phosphoglycerol (n-C16:1) + H2O => Glycerophosphoglycerol + H+ + Hexadecenoate (n-C16:1)  (cytoplasm)
   Genes: LILO_RS07705

158. Lysophospholipase L2 (2-acylglycerophosphoglycerol, n-C18:0), EC 3.1.1.5
   2-Acyl-sn-glycero-3-phosphoglycerol (n-C18:0) + H2O => Glycerophosphoglycerol + H+ + octadecanoate (n-C18:0)  (cytoplasm)
   Genes: LILO_RS07705

159. Lysophospholipase L2 (2-acylglycerophosphoglycerol, n-C18:1), EC 3.1.1.5
   2-Acyl-sn-glycero-3-phosphoglycerol (n-C18:1) + H2O => Glycerophosphoglycerol + H+ + octadecenoate (n-C18:1)  (cytoplasm)
   Genes: LILO_RS07705